Lipids in Bacillus pseudomycoides DSM 12442
Subsystem of EMBL GEMs Bacillus pseudomycoides DSM 12442, a genome-scale metabolic model of Bacillus pseudomycoides DSM 12442. It holds 7 reactions and 14 genes.
The model file names no subsystems; reactions are grouped by the subsystem or pathway that their identifiers have in BiGG, VMH, KEGG or MetaCyc, so a group may be only a fragment of its pathway.

1. Acetyl CoA C acyltransferase  decanoyl CoA (ACACT5r_1), EC 2.3.1.16
   Acetyl-CoA + Decanoyl CoA <=> 3-Oxododecanoyl-CoA + CoA  (cytosol)
   Genes: BPMYX0001_RS22005 [WP_003201686_1]

2. Acetyl CoA C acyltransferase  dodecanoyl CoA (ACACT6r_1)
   Acetyl-CoA + Dodecanoyl CoA n C120CoA <=> 3-Oxotetradecanoyl-CoA + CoA  (cytosol)
   Genes: BPMYX0001_RS22005 [WP_003201686_1]

3. Acyl CoA dehydrogenase  2 methylbutnoyl CoA (ACOAD20), EC 1.3.99.2
   O2 + 2 2-Methylbutanoyl-CoA => 2 H2O + 2 Trans-2-Methylbut-2-enoyl-CoA  (cytosol)
   Genes: BPMYX0001_RS10850 [WP_006094899_1] or BPMYX0001_RS14030 [WP_006095462_1] or BPMYX0001_RS22010 [WP_018765011_1]

4. Acyl CoA dehydrogenase  decanoyl CoA (ACOAD4_1), EC 1.1.1, 1.3.99.3
   NAD+ + Decanoyl CoA <=> Trans-Dec-2-enoyl-CoA + H+ + NADH  (cytosol)
   Genes: acdA [WP_003202333_1] or BPMYX0001_RS23305 [WP_033799260_1]

5. Acyl CoA dehydrogenase  dodecanoyl CoA (ACOAD5_1)
   NAD+ + Dodecanoyl CoA n C120CoA <=> H+ + NADH + Trans Dodec 2 enoyl CoA  (cytosol)
   Genes: acdA [WP_003202333_1] or BPMYX0001_RS23305 [WP_033799260_1]

6. 3 hydroxyacyl CoA dehydrogenase (HACOADr)
   NAD+ + 3-Hydroxy-2-methylpropanoate => H+ + NADH + S Methylmalonate semialdehyde  (cytosol)
   Genes: BPMYX0001_RS22000 [WP_006096494_1]

7. B-ketoacyl synthetase (n-C14:0) (KAS2), EC 2.3.1.41
   Acetyl-CoA + 17 H+ + 6 Malonyl-CoA + 12 NADPH => 6 CO2 + 7 CoA + 5 H2O + 12 NADP+ + Tetradecanoate (n-C14:0)  (cytosol)
   Genes: (BPMYX0001_RS02505 [WP_006093467_1] and fabF [WP_006097689_1]) or (fabF [WP_003195912_1] and fabD [WP_003208176_1] and fabI [WP_006093947_1] and BPMYX0001_RS12065 [WP_006095105_1] and fabG [WP_016115974_1] and fabH [WP_018783036_1])